Path2Models BMID000000142573: Galactose metabolism
Organism: Faecalibacterium prausnitzii L2-6
19 reactions and 22 genes.
The model assigns no subsystems; reactions are grouped by the KEGG pathway of their KEGG reaction, so a group may be only a fragment of its pathway. Arrows are two-way because the pipeline did not curate directions.

reaction | equation | compartment | EC | gene rule | PMID
MNXR34277_i: alpha-D-Glucose 1-phosphate 1,6-phosphomutase | alpha-D-glucose 6-phosphate(2-) <-> alpha-D-glucose 1-phosphate(2-) | intracellular | 5.4.2.10, 5.4.2.2, 5.4.2.5, 5.4.2.6, 5.4.2.8 | FP2_09940 | -
MNXR37123_i: UTP:alpha-D-glucose-1-phosphate uridylyltransferase | H(+) + diphosphate(3-) + UDP-D-glucose(2-) <-> H(+) + UTP (3-) + alpha-D-glucose 1-phosphate(2-) | intracellular | 2.7.7.9 | FP2_05100 | -
MNXR56013_i: UDP-glucose:alpha-D-galactose-1-phosphate uridylyltransferase | alpha-D-galactose 1-phosphate(2-) + UDP-D-glucose(2-) <-> alpha-D-glucose 1-phosphate(2-) + UDP-alpha-D-galactose | intracellular | 2.7.7.12 | FP2_18540 | -
MNXR55998_i: UDP-glucose 4-epimerase | UDP-D-glucose(2-) <-> UDP-alpha-D-galactose | intracellular | 5.1.3.2 | FP2_19840 | -
MNXR55540_i: UTP:alpha-D-galactose-1-phosphate uridylyltransferase | H(+) + diphosphate(3-) + UDP-alpha-D-galactose <-> H(+) + UTP (3-) + alpha-D-galactose 1-phosphate(2-) | intracellular | 2.7.7.10 | FP2_18540 | -
MNXR32659_i: ATP:D-galactose 1-phosphotransferase | H(+) + alpha-D-galactose 1-phosphate(2-) + ADP <-> ATP + D-galactopyranose | intracellular | 2.7.1.6 | FP2_18360 or FP2_18550 | -
MNXR59464_i: UTP:D-Tagatose 6-phosphate 1-phosphotransferase | 2 H(+) + D-tagatose 1,6-bisphosphate + UDP <-> UTP (3-) + D-tagatofuranose 6-phosphate(2-) | intracellular | 2.7.1.11 | FP2_05410 or FP2_05420 or FP2_07600 or FP2_26310 | -
MNXR4173_i: ATP:D-tagatose-6-phosphate 1-phosphotransferase | H(+) + D-tagatose 1,6-bisphosphate + ADP <-> ATP + D-tagatofuranose 6-phosphate(2-) | intracellular | 2.7.1.11, 2.7.1.144, 2.7.1.145, 2.7.1.56 | FP2_05410 or FP2_05420 or FP2_07600 or FP2_26310 | -
MNXR59463_i: CTP:D-Tagatose 6-phosphate 1-phosphotransferase | 2 H(+) + D-tagatose 1,6-bisphosphate + CDP <-> CTP(3-) + D-tagatofuranose 6-phosphate(2-) | intracellular | 2.7.1.11 | FP2_05410 or FP2_05420 or FP2_07600 or FP2_26310 | -
MNXR59465_i: ITP:D-Tagatose 6-phosphate 1-phosphotransferase | 2 H(+) + D-tagatose 1,6-bisphosphate + IDP <-> ITP(3-) + D-tagatofuranose 6-phosphate(2-) | intracellular | 2.7.1.11 | FP2_05410 or FP2_05420 or FP2_07600 or FP2_26310 | -
MNXR14890_i: ATP:alpha-D-glucose 6-phosphotransferase | H(+) + alpha-D-glucose 6-phosphate(2-) + ADP <-> ATP + alpha-D-glucose | intracellular | 2.7.1.1, 2.7.1.2 | FP2_10520 or FP2_31340 | -
MNXR14892_i: alpha-D-Glucose 6-phosphate phosphohydrolase | H2O + alpha-D-glucose 6-phosphate(2-) <-> phosphate + alpha-D-glucose | intracellular | 3.1.3.9 | FP2_10520 or FP2_31340 | -
MNXR5031_i: D-tagatose 1,6-bisphosphate D-glyceraldehyde-3-phosphate-lyase (glycerone-phosphate-forming) | D-tagatose 1,6-bisphosphate <-> D-glyceraldehyde 3-phosphate + glycerone phosphate | intracellular | 4.1.2.40 | FP2_30880 or FP2_30930 | -
MNXR59507_i: Stachyose fructohydrolase | stachyose + H2O <-> beta-D-fructofuranose + manninotriose | intracellular | 3.2.1.26 | FP2_08710 | -
MNXR55928_i: sucrose glucohydrolase | sucrose + H2O <-> beta-D-fructofuranose + D-glucopyranose | intracellular | 3.2.1.10, 3.2.1.20, 3.2.1.26, 3.2.1.48 | FP2_08750 or FP2_08740 | -
MNXR55876_i: Raffinose fructohydrolase | H2O + raffinose <-> melibiose + beta-D-fructofuranose | intracellular | 3.2.1.26 | FP2_08710 | -
MNXR2500_i: D-Galactonate hydro-lyase | D-galactonate <-> 2-dehydro-3-deoxy-D-galactonate + H2O | intracellular | 4.2.1.6 | FP2_08870 | -
MNXR60756_i: Protein-N(pai)-phosphohistidine:N-Acetyl-D-galactosamine N(pai)-phosphotransferase | 2 H(+) + Protein histidine + N-acetyl-D-galactosamine 6-phosphate <-> N-acetyl-D-galactosamine + Protein N(pi)-phospho-L-histidine | intracellular | 2.7.1.69 | FP2_30910 or FP2_30960 or FP2_30970 or FP2_30980 | -
MNXR60757_i: Protein-N(pai)-phosphohistidine:D-Galactosamine N(pai)-phosphotransferase | 2 H(+) + D-galactosamine 6-phosphate + Protein histidine <-> Protein N(pi)-phospho-L-histidine + D-Chondrosamine | intracellular | 2.7.1.69 | FP2_30910 | -

Genes: FP2_09940, FP2_10520, FP2_31340, FP2_05100, FP2_05410, FP2_05420, FP2_07600, FP2_26310, FP2_30880, FP2_30930, FP2_08710, FP2_08750, FP2_08740, FP2_19840, FP2_18540, FP2_18360, FP2_18550, FP2_08870, FP2_30910, FP2_30960, FP2_30970, FP2_30980